HOT1A3_Union_nogap_model_SEED_model (wosnat/HOT1A3-model): Lysine degradation
Organism: an organism or community that the file does not name
12 reactions and 16 genes.
The model file names no subsystems; reactions are grouped by the subsystem or pathway that their identifiers have in BiGG, VMH, KEGG or MetaCyc, so a group may be only a fragment of its pathway.

1. Butanoyl-CoA:(acceptor) 2,3-oxidoreductase (rxn00868_c0), EC 1.3.1.44, 1.3.8.1
   NADH + H+ + Crotonyl-CoA -> NAD + Butyryl-CoA  (cytosol_0)
   Genes: ACZ81_RS16715

2. glutarate-semialdehyde:NAD+ oxidoreductase (rxn01729_c0), EC 1.2.1.20
   H2O + NAD + 5-Oxopentanoate -> NADH + 2 H+ + Glutarate  (cytosol_0)
   Genes: ACZ81_RS19350

3. 4-Trimethylammoniobutanal:NAD+ 1-oxidoreductase (rxn02350_c0), EC 1.2.1.3, 1.2.1.47
   H2O + NAD + 4-Trimethylammoniobutanal <-> NADH + 2 H+ + gamma-butyrobetaine  (cytosol_0)
   Genes: ACZ81_RS02375

4. D-Lysine:2-oxocarboxylate aminotransferase (rxn11968_c0), EC 2.6.1.21
   D-Lysine + 2-Oxo acid <-> H+ + 2-Oxo-6-aminocaproate + D-Amino acid  (cytosol_0)
   Genes: ACZ81_RS11185

5. 6-Amino-2-oxohexanoate cyclation (rxn02916_c0)
   2-Oxo-6-aminocaproate -> H2O + H+ + delta1-Piperideine-2-carboxylate  (cytosol_0)
   Genes: unknown gene

6. D-2,6-Diaminohexanoic acid 5,6-aminomutase (rxn02045_c0), EC 5.4.3.4
   D-Lysine <-> 2,5-Diaminohexanoate  (cytosol_0)
   Genes: ACZ81_RS01840

7. N2 D 1 carboxylethyl L lysine NADP plus oxidoreductase L lysine forming (rxn00314_c0), EC 1.5.1.16
   H2O + NADP + Lysopine <-> NADPH + Pyruvate + L-Lysine + H+  (cytosol_0)
   Genes: ACZ81_RS14950

8. acetyl CoA L lysine N6 acetyltransferase (rxn00316_c0), EC 2.3.1.-
   Acetyl-CoA + L-Lysine -> CoA + H+ + N6-Acetyl-L-lysine  (cytosol_0)
   Genes: ACZ81_RS05590 or ACZ81_RS10455 or ACZ81_RS13925 or ACZ81_RS13790 or ACZ81_RS04785 or ACZ81_RS05380

9. L-Lysine 2,3-aminomutase (rxn00321_c0), EC 5.4.3.2
   L-Lysine <-> L-beta-Lysine  (cytosol_0)
   Genes: ACZ81_RS03030

10. N6-(L-1,3-Dicarboxypropyl)-L-lysine:NAD+ oxidoreductase (rxn01662_c0), EC 1.5.1.9
   H2O + NAD + Saccharopine <-> NADH + L-Glutamate + H+ + 2-Aminoadipate 6-semialdehyde  (cytosol_0)
   Genes: ACZ81_RS11415

11. 2 Oxoadipate lipoamde 2 oxidoreductasedecarboxylating and acceptor succinylating (rxn11955_c0), EC 1.2.4.2
   Lipoamide + 2-Oxoadipate <-> CO2 + S-Glutaryldihydrolipoamide-E  (cytosol_0)
   Genes: ACZ81_RS09795

12. Glutaryl-CoA:dihydrolipoamide S-succinyltransferase (rxn11960_c0), EC 2.3.1.61
   CoA + H+ + S-Glutaryldihydrolipoamide-E -> Glutaryl-CoA + Dihydrolipoamide  (cytosol_0)
   Genes: ACZ81_RS09800